Pyruvate metabolism in Chlamydomonas reinhardtii
Subsystem of Chlamydomonas reinhardtii strain CC-503_GCF_000002595.2.seed (wupeng1998/PEAR), a genome-scale metabolic model of Chlamydomonas reinhardtii. It holds 10 reactions and 22 genes.
The model file names no subsystems; reactions are grouped by the subsystem or pathway that their identifiers have in BiGG, VMH, KEGG or MetaCyc, so a group may be only a fragment of its pathway.

reaction | equation | compartment | EC | gene rule | PMID
rxn00251_c0: phosphate:oxaloacetate carboxy-lyase (adding phosphate;phosphoenolpyruvate-forming) | Phosphate + Oxaloacetate + H+ ⇌ H2O + CO2 + Phosphoenolpyruvate | cytosol | 4.1.1.31 | XP_042926023.1 or XP_042919637.1 or XP_042916141.1 | -
rxn00145_c0: (S)-Lactate:ferricytochrome-c 2-oxidoreductase | 2 Cytochrome c3+ + L-Lactate ⇌ Pyruvate + 2 H+ + 2 Cytochrome c2+ | cytosol | 1.1.2.3 | XP_042926013.1 | -
rxn00146_c0: (R)-Lactate:ferricytochrome-c 2-oxidoreductase | 2 Cytochrome c3+ + D-Lactate ⇌ Pyruvate + 2 H+ + 2 Cytochrome c2+ | cytosol | 1.1.2.4 | XP_042920099.1 | -
rxn00500_c0: (R)-Lactate:NAD+ oxidoreductase | NAD + D-Lactate ⇌ NADH + Pyruvate + H+ | cytosol | 1.1.1.28 | XP_042922595.1 | -
rxn00151_c0: ATP:pyruvate,phosphate phosphotransferase | ATP + Phosphate + Pyruvate → PPi + AMP + Phosphoenolpyruvate + 2 H+ | cytosol | 2.7.9.1 | XP_042914963.1 or XP_042919927.1 | -
rxn01274_c0: (R)-S-Lactoylglutathione hydrolase | H2O + (R)-S-Lactoylglutathione → GSH + H+ + D-Lactate | cytosol | 3.1.2.6 | XP_001690681.2 or XP_001696167.2 or XP_042923727.1 or XP_001702826.2 | -
rxn01834_c0: (R)-S-Lactoylglutathione methylglyoxal-lyase (isomerizing) | (R)-S-Lactoylglutathione ⇌ GSH + 2-Oxopropanal | cytosol | 4.4.1.5 | XP_001698653.2 | -
rxn00157_c0: Acetyl-CoA:formate C-acetyltransferase | Acetyl-CoA + Formate → CoA + Pyruvate | cytosol | 2.3.1.54 | XP_042928776.1 | -
rxn00330_c0: acetyl-CoA:glyoxylate C-acetyltransferase (thioester-hydrolysing, carboxymethyl-forming) | H2O + Acetyl-CoA + Glyoxalate → CoA + H+ + L-Malate | cytosol | 2.3.3.9, 4.1.3.2 | XP_001695632.1 | -
rxn00159_c0: (S)-malate:NAD+ oxidoreductase (decarboxylating) | NAD + L-Malate → NADH + CO2 + Pyruvate | cytosol | 1.1.1.38, 1.1.1.39 | XP_001689967.1 or XP_042923604.1 or XP_042917033.1 or XP_001692778.1 or XP_001696415.1 or XP_042917013.1 or XP_042917032.1 | -